# Propanoate metabolism - Arthrobacter alpinus R3.8
KEGG pathway aaq00640
Organism: Arthrobacter alpinus R3.8 (Prokaryotes > Bacteria > Actinomycetota > Arthrobacter)
Projected from a reference pathway through KEGG orthologs, so not all of it need apply to this organism.
Class: Metabolism > Carbohydrate metabolism

[Reactions]
* Propanoyl-CoA <=> Propenoyl-CoA. Propanoyl-CoA + Oxygen <=> Propenoyl-CoA + Hydrogen peroxide (R12356, EC 1.3.3.6). Catalysed by acyl-CoA oxidase: AOC05_06810.
* Propenoyl-CoA <=> 3-Hydroxypropionyl-CoA. 3-Hydroxypropionyl-CoA <=> Propenoyl-CoA + H2O (R03045, EC 4.2.1.17). Catalysed by 3-hydroxyacyl-CoA dehydrogenase / enoyl-CoA hydratase / 3-hydroxybutyryl-CoA epimerase: AOC05_11275.
* 3-Oxopropanoate => Acetyl-CoA. 3-Oxopropanoate + CoA + NAD+ <=> Acetyl-CoA + CO2 + NADH + H+ (R00705, EC 1.2.1.18, 1.2.1.27). Catalysed by malonate-semialdehyde dehydrogenase (acetylating) / methylmalonate-semialdehyde dehydrogenase: AOC05_06365.
* 3-Oxopropanoate => Acetyl-CoA. 3-Oxopropanoate + CoA + NADP+ <=> Acetyl-CoA + CO2 + NADPH + H+ (R00706, EC 1.2.1.18). Catalysed by malonate-semialdehyde dehydrogenase (acetylating) / methylmalonate-semialdehyde dehydrogenase: AOC05_06365.
* Propanoyl-CoA => (S)-Methylmalonyl-CoA. ATP + Propanoyl-CoA + HCO3- <=> ADP + Orthophosphate + (S)-Methylmalonyl-CoA (R01859, EC 6.4.1.3). Catalysed by acetyl-CoA/propionyl-CoA/long-chain acyl-CoA carboxylase, biotin carboxylase, biotin carboxyl carrier protein: AOC05_03020; propionyl-CoA/long-chain acyl-CoA carboxylase carboxyl transferase subunit: AOC05_03095.
* Oxaloacetate + Propanoyl-CoA <=> 2-Methylcitrate. 2-Methylcitrate + CoA <=> Propanoyl-CoA + Oxaloacetate + H2O (R00931, EC 2.3.3.5). Catalysed by 2-methylcitrate synthase: AOC05_04405.
* 2-Methylcitrate => (Z)-But-2-ene-1,2,3-tricarboxylate. 2-Methylcitrate <=> (Z)-But-2-ene-1,2,3-tricarboxylate + H2O (R04424, EC 4.2.1.79). Catalysed by 2-methylcitrate dehydratase: AOC05_04415.
* (2S,3R)-3-Hydroxybutane-1,2,3-tricarboxylate <=> Succinate. (2S,3R)-3-Hydroxybutane-1,2,3-tricarboxylate <=> Pyruvate + Succinate (R00409, EC 4.1.3.30). Catalysed by methylisocitrate lyase: AOC05_04410.
* Propanoyl-CoA <=> Propionyladenylate. Propionyladenylate + CoA <=> AMP + Propanoyl-CoA (R00926, EC 6.2.1.1, 6.2.1.17). Catalysed by acetyl-CoA synthetase: AOC05_16765, AOC05_14115; propionyl-CoA synthetase: prpE (AOC05_04425).
* Propionyladenylate <=> Propanoate. ATP + Propanoate <=> Diphosphate + Propionyladenylate (R01354, EC 6.2.1.1, 6.2.1.17). Catalysed by acetyl-CoA synthetase: AOC05_16765, AOC05_14115; propionyl-CoA synthetase: prpE.
* Propanoate <=> Propanoyl-CoA. ATP + Propanoate + CoA <=> ADP + Orthophosphate + Propanoyl-CoA (R00920, EC 6.2.1.13). Catalysed by acetate---CoA ligase (ADP-forming): AOC05_00885.
* Propanoyl phosphate <=> Propanoyl-CoA. Propanoyl-CoA + Orthophosphate <=> Propanoyl phosphate + CoA (R00921, EC 2.3.1.8). Catalysed by phosphate acetyltransferase: AOC05_13745.
* Thiamin diphosphate + 2-Oxobutanoate => 2-(alpha-Hydroxypropyl)thiamine diphosphate. 2-Oxobutanoate + Thiamin diphosphate <=> 2-(alpha-Hydroxypropyl)thiamine diphosphate + CO2 (R10996, EC 1.2.4.4). Catalysed by 2-oxoisovalerate dehydrogenase E1 component subunit alpha: AOC05_14960, AOC05_13620, AOC05_03610; 2-oxoisovalerate dehydrogenase E1 component subunit beta: AOC05_03615, AOC05_14955, AOC05_13615.
* 2-(alpha-Hydroxypropyl)thiamine diphosphate + Enzyme N6-(lipoyl)lysine <=> Enzyme N6-(S-propyldihydrolipoyl)lysine + Thiamin diphosphate (R10997, EC 1.2.4.4). Catalysed by 2-oxoisovalerate dehydrogenase E1 component subunit alpha: AOC05_14960, AOC05_13620, AOC05_03610; 2-oxoisovalerate dehydrogenase E1 component subunit beta: AOC05_03615, AOC05_14955, AOC05_13615.
* Enzyme N6-(S-propyldihydrolipoyl)lysine => Enzyme N6-(dihydrolipoyl)lysine + Propanoyl-CoA. Propanoyl-CoA + Enzyme N6-(dihydrolipoyl)lysine <=> CoA + Enzyme N6-(S-propyldihydrolipoyl)lysine (R10998, EC 2.3.1.168). Catalysed by 2-oxoisovalerate dehydrogenase E2 component (dihydrolipoyl transacylase): AOC05_13610, AOC05_03620, AOC05_14950.
* Enzyme N6-(dihydrolipoyl)lysine => Enzyme N6-(lipoyl)lysine. Enzyme N6-(dihydrolipoyl)lysine + NAD+ <=> Enzyme N6-(lipoyl)lysine + NADH + H+ (R07618, EC 1.8.1.4). Catalysed by dihydrolipoyl dehydrogenase: AOC05_05165.
* Propanoate <=> Propanoyl phosphate. ATP + Propanoate <=> ADP + Propanoyl phosphate (R01353, EC 2.7.2.1). Catalysed by acetate kinase: AOC05_13740.
* beta-Alanine <=> 3-Oxopropanoate. beta-Alanine + 2-Oxoglutarate <=> 3-Oxopropanoate + L-Glutamate (R00908, EC 2.6.1.19). Catalysed by 4-aminobutyrate aminotransferase / (S)-3-amino-2-methylpropionate transaminase / 5-aminovalerate transaminase: AOC05_08680, AOC05_13410.
* Acetyl-CoA => Malonyl-CoA. ATP + Acetyl-CoA + HCO3- <=> ADP + Orthophosphate + Malonyl-CoA (R00742, EC 6.4.1.2). Catalysed by acetyl-CoA/propionyl-CoA/long-chain acyl-CoA carboxylase, biotin carboxylase, biotin carboxyl carrier protein: AOC05_03020.
* (S)-Methylmalonate semialdehyde => Propanoyl-CoA. (S)-Methylmalonate semialdehyde + CoA + NAD+ <=> Propanoyl-CoA + CO2 + NADH + H+ (R00935, EC 1.2.1.27). Catalysed by malonate-semialdehyde dehydrogenase (acetylating) / methylmalonate-semialdehyde dehydrogenase: AOC05_06365.
* Succinate <=> Succinyl-CoA. ATP + Succinate + CoA <=> ADP + Orthophosphate + Succinyl-CoA (R00405, EC 6.2.1.5). Catalysed by succinyl-CoA synthetase alpha subunit: AOC05_01705; succinyl-CoA synthetase beta subunit: AOC05_01700.

[Modules complete in this genome]
* Methylcitrate cycle (M00982)
